P3_B5 (Mvgnu/glyclact): Murein Recycling
Organism: an organism or community that the file does not name
33 reactions and 18 genes.
The model file names no subsystems; reactions are grouped by the subsystem or pathway that their identifiers have in BiGG, VMH, KEGG or MetaCyc, so a group may be only a fragment of its pathway.

reaction | equation | compartment | EC | gene rule | PMID
Murein D,D-endopeptidase (murein3px4p) (periplasm) | H2O + Two disacharide linked murein units, tripeptide crosslinked tetrapeptide (A2pm->D-ala) (middle of chain) -> Two linked disacharide tetrapeptide and tripeptide murein units (uncrosslinked, middle of chain) | periplasm | - | LMKPPEFF_00993 or LMKPPEFF_02472 or LMKPPEFF_05162 | -
Murein lytic transglycosylase (murein4p3p) (periplasm) | Two linked disacharide tetrapeptide and tripeptide murein units (uncrosslinked, middle of chain) -> N-Acetyl-D-glucosamine(anhydrous)N-Acetylmuramyl-tripeptide + N-Acetyl-D-glucosamine(anhydrous)N-Acetylmuramyl-tetrapeptide | periplasm | - | LMKPPEFF_03129 | -
N-Acetyl-D-glucosamine(anhydrous)N-Acetylmuramyl-tripeptide amidase (periplasm) | N-Acetyl-D-glucosamine(anhydrous)N-Acetylmuramyl-tripeptide + H2O -> L-alanine-D-glutamate-meso-2,6-diaminoheptanedioate + N-Acetyl-D-glucosamine(anhydrous)N-Acetylmuramic acid | periplasm | - | LMKPPEFF_05542 | -
Tripeptide (LalaDgluMdap) transport via ABC system (periplasm) | L-alanine-D-glutamate-meso-2,6-diaminoheptanedioate [periplasm] + ATP [cytosol] + H2O [cytosol] -> L-alanine-D-glutamate-meso-2,6-diaminoheptanedioate [cytosol] + ADP [cytosol] + H+ [cytosol] + Phosphate [cytosol] | several | - | LMKPPEFF_01611 or LMKPPEFF_03424 or (LMKPPEFF_03424 and LMKPPEFF_05042) or (LMKPPEFF_03424 and LMKPPEFF_04423 and LMKPPEFF_05042) | -
L-alanyl-gamma-D-glutamyl-meso-diaminopimelate hydrolase | L-alanine-D-glutamate-meso-2,6-diaminoheptanedioate + H2O -> Meso-2,6-Diaminoheptanedioate + L-alanine-D-glutamate | cytosol | - | - | -
L-alanyl-gamma-glutamate epimerase | L-alanine-D-glutamate <-> L-alanine-L-glutamate | cytosol | 5.1.1.20 | LMKPPEFF_00992 | -
L-alanyl-gamma-L-glutamate peptidase | L-alanine-L-glutamate + H2O -> L-Alanine + L-Glutamate | cytosol | 3.4.13.18 | LMKPPEFF_05590 | -
UDP-N-acetylmuramate:L-alanyl-gamma-D-glutamyl-meso-diaminopimelate ligase | L-alanine-D-glutamate-meso-2,6-diaminoheptanedioate + ATP + UDP-N-acetylmuramate -> ADP + H+ + Phosphate + UDP-N-acetylmuramoyl-L-alanyl-D-gamma-glutamyl-meso-2,6-diaminopimelate | cytosol | - | - | -
N-Acetyl-D-glucosamine(anhydrous)N-Acetylmuramyl-tetrapeptide amidase (periplasm) | N-Acetyl-D-glucosamine(anhydrous)N-Acetylmuramyl-tetrapeptide + H2O -> L-alanine-D-glutamate-meso-2,6-diaminoheptanedioate-D-alanine + N-Acetyl-D-glucosamine(anhydrous)N-Acetylmuramic acid | periplasm | - | LMKPPEFF_05542 | -
Tetrapeptide (LalaDgluMdapDala) transport via ABC system (periplasm) | L-alanine-D-glutamate-meso-2,6-diaminoheptanedioate-D-alanine [periplasm] + ATP [cytosol] + H2O [cytosol] -> L-alanine-D-glutamate-meso-2,6-diaminoheptanedioate-D-alanine [cytosol] + ADP [cytosol] + H+ [cytosol] + Phosphate [cytosol] | several | - | LMKPPEFF_01611 or LMKPPEFF_03424 or (LMKPPEFF_03424 and LMKPPEFF_05042) or (LMKPPEFF_03424 and LMKPPEFF_04423 and LMKPPEFF_05042) | -
Tetrapeptide L,D-carboxypeptidase | L-alanine-D-glutamate-meso-2,6-diaminoheptanedioate-D-alanine + H2O -> L-alanine-D-glutamate-meso-2,6-diaminoheptanedioate + D-Alanine | cytosol | - | LMKPPEFF_01816 or LMKPPEFF_04660 | -
UDP-N-acetylmuramate:L-alanyl-gamma-D-glutamyl-meso-diaminopimelate-D-alanine ligase | L-alanine-D-glutamate-meso-2,6-diaminoheptanedioate-D-alanine + ATP + UDP-N-acetylmuramate -> ADP + H+ + Phosphate + UDP-N-acetylmuramoyl-L-alanyl-D-gamma-glutamyl-meso-2,6-diaminopimelate-D-alanine | cytosol | - | - | -
UDP-N-acetylmuramoyl-L-alanyl-D-gamma-glutamyl-meso-2,6-diaminopimelate-D-alanine L,D-carboxypeptidase | H2O + UDP-N-acetylmuramoyl-L-alanyl-D-gamma-glutamyl-meso-2,6-diaminopimelate-D-alanine -> D-Alanine + UDP-N-acetylmuramoyl-L-alanyl-D-gamma-glutamyl-meso-2,6-diaminopimelate | cytosol | - | LMKPPEFF_01816 or LMKPPEFF_04660 | -
GlcNAc-anhMurNAc tetrapeptide transport in via proton symport (periplasm) | N-Acetyl-D-glucosamine(anhydrous)N-Acetylmuramyl-tetrapeptide [periplasm] + H+ [periplasm] -> N-Acetyl-D-glucosamine(anhydrous)N-Acetylmuramyl-tetrapeptide [cytosol] + H+ [cytosol] | several | - | - | -
N-Acetyl-D-glucosamine(anhydrous)N-Acetylmuramyl-tetrapeptide amidase | N-Acetyl-D-glucosamine(anhydrous)N-Acetylmuramyl-tetrapeptide + H2O -> L-alanine-D-glutamate-meso-2,6-diaminoheptanedioate-D-alanine + N-Acetyl-D-glucosamine(anhydrous)N-Acetylmuramic acid | cytosol | - | LMKPPEFF_05542 | -
N-Acetyl-D-glucosamine(anhydrous)N-Acetylmuramyl beta -1,4-N-acetylglucosaminidase | N-Acetyl-D-glucosamine(anhydrous)N-Acetylmuramic acid + H2O -> N-Acetyl-D-glucosamine + 1,6-anhydrous-N-Acetylmuramate | cytosol | - | LMKPPEFF_02328 | -
N-acetylglucosamine kinase | N-Acetyl-D-glucosamine + ATP -> N-Acetyl-D-glucosamine 6-phosphate + ADP + H+ | cytosol | 2.7.1.59 | LMKPPEFF_01382 | -
1,6-anhydrous-N-Acetylmuramate kinase | 1,6-anhydrous-N-Acetylmuramate + ATP + H2O -> N-acetylmuramate 6-phosphate + ADP + H+ | cytosol | - | LMKPPEFF_01383 | -
N-Acetyl-D-glucosamine(anhydrous)N-Acetylmuramyl-tetrapeptide L,D-carboxypeptidase | N-Acetyl-D-glucosamine(anhydrous)N-Acetylmuramyl-tetrapeptide + H2O -> D-Alanine + N-Acetyl-D-glucosamine(anhydrous)N-Acetylmuramyl-tripeptide | cytosol | - | LMKPPEFF_01816 or LMKPPEFF_04660 | -
N-Acetyl-D-glucosamine(anhydrous)N-Acetylmuramyl-tripeptide amidase | N-Acetyl-D-glucosamine(anhydrous)N-Acetylmuramyl-tripeptide + H2O -> L-alanine-D-glutamate-meso-2,6-diaminoheptanedioate + N-Acetyl-D-glucosamine(anhydrous)N-Acetylmuramic acid | cytosol | - | LMKPPEFF_05542 | -
N-Acetyl-D-glucosamine(anhydrous)N-Acetylmuramyl-tripeptide beta -1,4-N-acetylglucosaminidase | N-Acetyl-D-glucosamine(anhydrous)N-Acetylmuramyl-tripeptide + H2O -> N-Acetyl-D-glucosamine + 1,6-anhydrous-N-Acetylmuramyl-tripeptide | cytosol | - | LMKPPEFF_02328 | -
Anhydrous-N-Acetylmuramyl-tripeptide amidase | 1,6-anhydrous-N-Acetylmuramyl-tripeptide + H2O -> L-alanine-D-glutamate-meso-2,6-diaminoheptanedioate + 1,6-anhydrous-N-Acetylmuramate | cytosol | - | LMKPPEFF_05542 | -
N-Acetyl-D-glucosamine(anhydrous)N-Acetylmuramyl-tetrapeptide beta -1,4-N-acetylglucosaminidase | N-Acetyl-D-glucosamine(anhydrous)N-Acetylmuramyl-tetrapeptide + H2O -> N-Acetyl-D-glucosamine + 1,6-anhydrous-N-Acetylmuramyl-tetrapeptide | cytosol | - | LMKPPEFF_02328 | -
Anhydrous-N-Acetylmuramyl-tetrapeptide amidase | 1,6-anhydrous-N-Acetylmuramyl-tetrapeptide + H2O -> L-alanine-D-glutamate-meso-2,6-diaminoheptanedioate-D-alanine + 1,6-anhydrous-N-Acetylmuramate | cytosol | - | LMKPPEFF_05542 | -
Anhydrous-N-Acetylmuramyl-tetrapeptide L,D-carboxypeptidase | 1,6-anhydrous-N-Acetylmuramyl-tetrapeptide + H2O -> D-Alanine + 1,6-anhydrous-N-Acetylmuramyl-tripeptide | cytosol | - | LMKPPEFF_01816 or LMKPPEFF_04660 | -
Murein D,D-endopeptidase (murein5px4p) (periplasm) | H2O + Two disacharide linked murein units, pentapeptide crosslinked tetrapeptide (A2pm->D-ala) (middle of chain) -> Two linked disacharide pentapeptide and tetrapeptide murein units (uncrosslinked, middle of chain) | periplasm | - | LMKPPEFF_00993 or LMKPPEFF_02472 or LMKPPEFF_05162 | -
Murein D,D-endopeptidase (murein4px4px4p) (periplasm) | H2O + Three disacharide linked murein units (tetrapeptide crosslinked tetrapeptide (A2pm->D-ala) & tetrapeptide corsslinked tetrapeptide (A2pm->D-ala)) (middle of chain) -> Three disacharide linked murein units (tetrapeptide crosslinked tetrapeptide (A2pm->D-ala), one uncrosslinked tetrapaptide) (middle of chain) | periplasm | - | LMKPPEFF_00993 or LMKPPEFF_02472 or LMKPPEFF_05162 | -
Murein lytic transglycosylase (murein4px4p4p) (periplasm) | Three disacharide linked murein units (tetrapeptide crosslinked tetrapeptide (A2pm->D-ala), one uncrosslinked tetrapaptide) (middle of chain) -> N-Acetyl-D-glucosamine(anhydrous)N-Acetylmuramyl-tetrapeptide + Two disacharide linked murein units, tetrapeptide corsslinked tetrapeptide (A2pm->D-ala) (middle of chain) | periplasm | - | LMKPPEFF_03129 | -
Murein D,D-endopeptidase (murein4px4p) (periplasm) | H2O + Two disacharide linked murein units, tetrapeptide corsslinked tetrapeptide (A2pm->D-ala) (middle of chain) -> Two linked disacharide tetrapeptide murein units (uncrosslinked, middle of chain) | periplasm | - | LMKPPEFF_00993 or LMKPPEFF_02472 or LMKPPEFF_05162 | -
Murein lytic transglycosylase (murein4p4p) (periplasm) | Two linked disacharide tetrapeptide murein units (uncrosslinked, middle of chain) -> 2 N-Acetyl-D-glucosamine(anhydrous)N-Acetylmuramyl-tetrapeptide | periplasm | - | LMKPPEFF_03129 | -
Murein L,D-endopeptidase (murein3px3p) (periplasm) | H2O + Two disacharide linked murein units, tripeptide crosslinked tripeptide (A2pm->A2pm) (middle of chain) -> Two linked disacharide tripeptide murein units (uncrosslinked, middle of chain) | periplasm | - | LMKPPEFF_00322 or LMKPPEFF_03105 | -
Murein lytic transglycosylase (murein3p3p) (periplasm) | Two linked disacharide tripeptide murein units (uncrosslinked, middle of chain) -> 2 N-Acetyl-D-glucosamine(anhydrous)N-Acetylmuramyl-tripeptide | periplasm | - | LMKPPEFF_03129 | -
Murein L,D-endopeptidase (murein5px3p) (periplasm) | H2O + Two disacharide linked murein units, pentapeptide corsslinked tripeptide (A2pm->A2pm) (middle of chain) -> Two linked disacharide pentapeptide and tripeptide murein units (uncrosslinked, middle of chain) | periplasm | - | LMKPPEFF_00322 or LMKPPEFF_03105 | -

Genes: LMKPPEFF_01611, LMKPPEFF_03424, LMKPPEFF_05042, LMKPPEFF_04423, LMKPPEFF_01816, LMKPPEFF_04660, LMKPPEFF_01382, LMKPPEFF_05542, LMKPPEFF_02328, LMKPPEFF_00992, LMKPPEFF_01383, LMKPPEFF_05590, LMKPPEFF_00993, LMKPPEFF_02472, LMKPPEFF_05162, LMKPPEFF_00322, LMKPPEFF_03105, LMKPPEFF_03129